Halomonas_elongata_DL7_SEED_model (elenagasl/regolith-fertilization-models): Glycine, serine and threonine metabolism
Organism: Halomonas elongata
28 reactions and 48 genes.
The model file names no subsystems; reactions are grouped by the subsystem or pathway that their identifiers have in BiGG, VMH, KEGG or MetaCyc, so a group may be only a fragment of its pathway.

1. ATP:L-aspartate 4-phosphotransferase (rxn00337_c0), EC 2.7.2.4
   ATP + L-Aspartate <=> ADP + 4-Phospho-L-aspartate  (cytosol_0)
   Genes: fig|2746.29.peg.3035

2. L-Aspartate-4-semialdehyde:NADP+ oxidoreductase (phosphorylating) (rxn01643_c0), EC 1.2.1.11
   NADPH + H+ + 4-Phospho-L-aspartate => NADP + Phosphate + L-Aspartate4-semialdehyde  (cytosol_0)
   Genes: fig|2746.29.peg.1356 or fig|2746.29.peg.1356

3. L-Homoserine:NAD+ oxidoreductase (rxn01301_c0), EC 1.1.1.3
   NAD + L-Homoserine <=> NADH + H+ + L-Aspartate4-semialdehyde  (cytosol_0)
   Genes: fig|2746.29.peg.3154 or fig|2746.29.peg.3154

4. L-Homoserine:NADP+ oxidoreductase (rxn01302_c0), EC 1.1.1.3
   NADP + L-Homoserine <=> NADPH + H+ + L-Aspartate4-semialdehyde  (cytosol_0)
   Genes: fig|2746.29.peg.3154 or fig|2746.29.peg.3154

5. ATP:(R)-glycerate 3-phosphotransferase (rxn01102_c0), EC 2.7.1.31
   ATP + Glycerate <=> ADP + H+ + 3-Phosphoglycerate  (cytosol_0)
   Genes: fig|2746.29.peg.646 or fig|2746.29.peg.2535

6. 3-Phospho-D-glycerate:NAD+ 2-oxidoreductase (rxn01101_c0), EC 1.1.1.95
   NAD + 3-Phosphoglycerate <=> NADH + H+ + 3-Phosphonooxypyruvate  (cytosol_0)
   Genes: fig|2746.29.peg.2956 or fig|2746.29.peg.86 or fig|2746.29.peg.1717

7. 3-Phosphoserine:2-oxoglutarate aminotransferase (rxn02914_c0), EC 2.6.1.52
   2-Oxoglutarate + phosphoserine <=> L-Glutamate + 3-Phosphonooxypyruvate  (cytosol_0)
   Genes: fig|2746.29.peg.1911

8. D-Glycerate:NADP+ 2-oxidoreductase (rxn01013_c0), EC 1.1.1.79, 1.1.1.81
   NADP + Glycerate <=> NADPH + H+ + Hydroxypyruvate  (cytosol_0)
   Genes: fig|2746.29.peg.182 or fig|2746.29.peg.182

9. D Glycerate NAD plus 2 oxidoreductase (rxn01011_c0), EC 1.1.1.26, 1.1.1.29, 1.1.1.81
   NAD + Glycerate <=> NADH + H+ + Hydroxypyruvate  (cytosol_0)
   Genes: fig|2746.29.peg.182 or fig|2746.29.peg.182 or fig|2746.29.peg.182

10. ATP:L-homoserine O-phosphotransferase (rxn01300_c0), EC 2.7.1.39
   ATP + L-Homoserine <=> ADP + H+ + O-Phospho-L-homoserine  (cytosol_0)
   Genes: fig|2746.29.peg.3315

11. O phospho L homoserine phosphate lyase adding waterL threonine forming (rxn01069_c0), EC 4.2.3.1, 4.2.99.2
   H2O + O-Phospho-L-homoserine => Phosphate + L-Threonine  (cytosol_0)
   Genes: fig|2746.29.peg.3153

12. L threonine ammonia lyase 2 oxobutanoate forming (rxn00737_c0), EC 4.3.1.19
   L-Threonine => NH3 + 2-Oxobutyrate  (cytosol_0)
   Genes: fig|2746.29.peg.2492 or fig|2746.29.peg.23

13. O phospho L serine phosphohydrolase (rxn00420_c0), EC 3.1.3.3
   H2O + phosphoserine => Phosphate + L-Serine  (cytosol_0)
   Genes: fig|2746.29.peg.777 or fig|2746.29.peg.748

14. L-serine ammonia-lyase (rxn00165_c0), EC 4.2.1.13, 4.3.1.17, 4.3.1.19
   L-Serine => NH3 + Pyruvate  (cytosol_0)
   Genes: fig|2746.29.peg.2746 and fig|2746.29.peg.2746

15. 5,10-Methylenetetrahydrofolate:glycine hydroxymethyltransferase (rxn00692_c0), EC 2.1.2.1
   H2O + Glycine + 5-10-Methylenetetrahydrofolate <=> L-Serine + Tetrahydrofolate  (cytosol_0)
   Genes: fig|2746.29.peg.2723 or fig|2746.29.peg.2885

16. L serine hydro lyase adding 1 C indol 3 ylglycerol 3 phosphate L tryptophan and glyceraldehyde 3 phosphate forming (rxn01964_c0), EC 4.2.1.20
   L-Serine + Indoleglycerol phosphate => H2O + L-Tryptophan + Glyceraldehyde3-phosphate  (cytosol_0)
   Genes: ((fig|2746.29.peg.1360 or fig|2746.29.peg.3701) and (fig|2746.29.peg.3700 or fig|2746.29.peg.1359)) or fig|2746.29.peg.3072

17. S aminomethyldihydrolipoylprotein 6S tetrahydrofolate aminomethyltransferase ammonia forming (rxn06600_c0), EC 2.1.2.10
   Tetrahydrofolate + S-Aminomethyldihydrolipoylprotein => NH3 + 5-10-Methylenetetrahydrofolate + Dihydrolipolprotein  (cytosol_0)
   Genes: (fig|2746.29.peg.1687 and fig|2746.29.peg.1689) or fig|2746.29.peg.1414

18. dihydrolipoylprotein:NAD+ oxidoreductase (rxn06493_c0), EC 1.8.1.4
   NAD + Dihydrolipolprotein <=> NADH + H+ + Lipoylprotein  (cytosol_0)
   Genes: (fig|2746.29.peg.1687 and fig|2746.29.peg.1686) or (unknown gene and fig|2746.29.peg.1687 and unknown gene)

19. glycine lipoylprotein oxidoreductase decarboxylating and acceptor aminomethylating (rxn06377_c0), EC 1.4.4.2
   Glycine + H+ + Lipoylprotein => CO2 + S-Aminomethyldihydrolipoylprotein  (cytosol_0)
   Genes: fig|2746.29.peg.1686

20. rxn12191 (rxn12191_c0), EC 1.1.1.-, 1.1.1.1
   NADP + Choline <=> NADPH + H+ + Betaine aldehyde  (cytosol_0)
   Genes: fig|2746.29.peg.479 or fig|2746.29.peg.45 or fig|2746.29.peg.2108 or fig|2746.29.peg.2097 or fig|2746.29.peg.322 or fig|2746.29.peg.574 or fig|2746.29.peg.2021 or fig|2746.29.peg.357

21. p-cumic alcohol:NAD+ oxidoreductase (rxn01867_c0), EC 1.2.1.8
   H2O + NAD + Betaine aldehyde => NADH + 2 H+ + BET  (cytosol_0)
   Genes: fig|2746.29.peg.928

22. p-Cumic alcohol:NADP+ oxidoreductase (rxn01868_c0), EC 1.2.1.8
   H2O + NADP + Betaine aldehyde => NADPH + 2 H+ + BET  (cytosol_0)
   Genes: fig|2746.29.peg.928

23. choline dehydrogenase (rxn10770_c0), EC 1.1.1.1
   NAD + Choline <=> NADH + H+ + Betaine aldehyde  (cytosol_0)
   Genes: fig|2746.29.peg.927 or (fig|2746.29.peg.322 or fig|2746.29.peg.574 or fig|2746.29.peg.2021 or fig|2746.29.peg.357 or fig|2746.29.peg.479 or fig|2746.29.peg.45 or fig|2746.29.peg.2108 or fig|2746.29.peg.2097)

24. Creatine amidinohydrolase (rxn01142_c0), EC 3.5.3.3
   H2O + Creatine <=> Urea + Sarcosine  (cytosol_0)
   Genes: fig|2746.29.peg.313

25. Sarcosine:oxygen oxidoreductase (demethylating) (rxn00433_c0), EC 1.5.3.1
   H2O + O2 + Sarcosine => H2O2 + Glycine + Formaldehyde  (cytosol_0)
   Genes: fig|2746.29.peg.2720 and fig|2746.29.peg.2722

26. glycine oxygen oxidoreductase deaminating (rxn00269_c0), EC 1.4.3.19, 1.4.3.2, 1.4.3.3
   H2O + O2 + Glycine => NH3 + H2O2 + Glyoxalate  (cytosol_0)
   Genes: fig|2746.29.peg.347

27. L-Arginine:glycine amidinotransferase (rxn00404_c0), EC 2.1.4.1
   Glycine + L-Arginine <=> Ornithine + Glycocyamine  (cytosol_0)
   Genes: fig|2746.29.peg.2777 or fig|2746.29.peg.3272 or fig|2746.29.peg.197 or fig|2746.29.peg.1650 or fig|2746.29.peg.1232

28. L-2,4-diaminobutanoate carboxy-lyase (rxn07465_c0), EC 4.1.1.86
   H+ + L-2,4-Diaminobutyrate <=> CO2 + 1,3-Propanediamine  (cytosol_0)
   Genes: fig|2746.29.peg.533

Genes: fig|2746.29.peg.928, fig|2746.29.peg.2746, fig|2746.29.peg.1687, fig|2746.29.peg.1686, fig|2746.29.peg.3035, fig|2746.29.peg.646, fig|2746.29.peg.2535, fig|2746.29.peg.2723, fig|2746.29.peg.2885, fig|2746.29.peg.347, fig|2746.29.peg.2720, fig|2746.29.peg.2722, fig|2746.29.peg.3154, fig|2746.29.peg.1356, fig|2746.29.peg.2492, fig|2746.29.peg.23, fig|2746.29.peg.182, fig|2746.29.peg.3315, fig|2746.29.peg.2777, fig|2746.29.peg.3272, fig|2746.29.peg.197, fig|2746.29.peg.1650, fig|2746.29.peg.1232, fig|2746.29.peg.777, fig|2746.29.peg.748, fig|2746.29.peg.479, fig|2746.29.peg.45, fig|2746.29.peg.2108, fig|2746.29.peg.2097, fig|2746.29.peg.322, fig|2746.29.peg.574, fig|2746.29.peg.2021, fig|2746.29.peg.357, fig|2746.29.peg.3153, fig|2746.29.peg.2956, fig|2746.29.peg.86, fig|2746.29.peg.1717, fig|2746.29.peg.1689, fig|2746.29.peg.1414, fig|2746.29.peg.313, fig|2746.29.peg.533, fig|2746.29.peg.927, fig|2746.29.peg.1360, fig|2746.29.peg.3701, fig|2746.29.peg.3700, fig|2746.29.peg.1359, fig|2746.29.peg.3072, fig|2746.29.peg.1911